One subsystem of SRR9220417.asm1 (Gibbons-Lab/2021_microbiome_course_data), a genome-scale metabolic model of an organism or community that the file does not name: 12 reactions and 12 genes.
The model file names no subsystems; reactions are grouped by the subsystem or pathway that their identifiers have in BiGG, VMH, KEGG or MetaCyc, so a group may be only a fragment of its pathway.

1. 3-sulfino-alanine transaminase (irreversible), EC 2.6.1.1
   3-Sulfino-L-alanine + 2-Oxoglutarate + H+ <=> 3-Sulfinopyruvate + L-Glutamate  (cytosol)
   Genes: k141_23_46 or k141_66_8

2. Alanyl aminopeptidase (cys-gly), EC 3.4.11.1, 3.4.11.2, 3.4.11.23, 3.4.13.-, 3.4.13.18
   Cys Gly + H2O => L-Cysteine + Glycine  (cytosol)
   Genes: k141_65_23 or k141_66_45 or k141_7_14

3. Cysteine Desulfhydrase, EC 4.4.1.1, 4.4.1.28, 4.4.1.8
   L-Cysteine + H2O => Hydrogen sulfide + Ammonium + Pyruvate  (cytosol)
   Genes: k141_105_1 or k141_109_19 or k141_110_29

4. Cysteine synthase, EC 2.5.1.47, 2.5.1.65
   O-Acetyl-L-serine + Hydrogen sulfide => Acetate + L-Cysteine + H+  (cytosol)
   Genes: k141_109_19 or k141_3_22

5. Cysteine transaminase, EC 2.6.1.1, 2.6.1.3
   2-Oxoglutarate + L-Cysteine => L-Glutamate + Mercaptopyruvate  (cytosol)
   Genes: k141_23_46 or k141_66_8

6. Cysteine synthase, EC 2.5.1.47, 2.5.1.65
   O-Acetyl-L-serine + Hydrogen sulfide => Acetate + L-Cysteine + H+  (cytosol)
   Genes: k141_3_22

7. ASPA2
   3-Sulfino-L-alanine + 2-Oxoglutarate + H+ => 3-Sulfinopyruvate + L-Glutamate  (cytosol)
   Genes: k141_66_8

8. Serine O-acetyltransferase, EC 2.3.1.30
   Acetyl-CoA + L-Serine <=> O-Acetyl-L-serine + CoA  (cytosol)
   Genes: k141_23_18

9. Cysteine synthase  Thiosulfate, EC 2.5.1.47, 2.5.1.49, 4.2.99.8
   O-Acetyl-L-serine + Reduced thioredoxin + Thiosulfate => Acetate + L-Cysteine + H+ + Sulfite + Oxidized thioredoxin  (cytosol)
   Genes: k141_109_19 or k141_3_22

10. Sulfite reductase (NADPH2), EC 1.8.1.2
   5 H+ + 3 NADPH + Sulfite => 3 H2O + Hydrogen sulfide + 3 NADP+  (cytosol)
   Genes: k141_111_8

11. O-acetyl-L-serine sulfhydrylase, EC 2.5.1.47
   O-Acetyl-L-serine + Thiosulfate => Acetate + S-Sulfo-L-cysteine  (cytosol)
   Genes: k141_3_22 or k141_71_17

12. S-sulfo-L-cysteine sulfite lyase
   2 Reduced glutathione + S-Sulfo-L-cysteine => L-Cysteine + Oxidized glutathione + H+ + Sulfite  (cytosol)

Subsystem: Cysteine Metabolism